Methylococcus_capsulatus_Bath-GEM_v1.0 (xinlia/BuildGEM): Pyruvate metabolism
Organism: Methylococcus capsulatus str. Bath
6 reactions and 13 genes.
The model file names no subsystems; reactions are grouped by the subsystem or pathway that their identifiers have in BiGG, VMH, KEGG or MetaCyc, so a group may be only a fragment of its pathway.

reaction | equation | compartment | EC | gene rule | PMID
Acetate kinase | acetate + ATP -> acetyl phosphate(2-) + ADP | cytosol | 2.7.2.1, 2.7.2.15 | MCA_RS07805 | -
Acetyl-CoA synthetase | acetate + ATP + CoA -> acetyl-CoA(4-) + AMP + diphosphate(3-) | cytosol | 6.2.1.1 | acs | -
Alcohol dehydrogenase  reverse rxn  acetaldehyde   ethanol | ethanol + NAD(+) -> acetaldehyde + H(+) + NADH(2-) | cytosol | 1.1.1.1, 1.1.1.71 | MCA_RS03830 or MCA_RS01470 or MCA_RS03850 or MCA_RS03865 | -
Oxaloacetate decarboxylase | H(+) + oxaloacetate -> CO(2) + pyruvate | cytosol | 1.1.1.38, 1.1.1.40, 4.1.1.3 | MCA_RS12160 or oadA or MCA_RS12170 | -
Pyruvate formate lyase | CoA + pyruvate -> acetyl-CoA(4-) + formate | cytosol | 2.3.1.54 | aceE or aceF or lpdA | -
Pyruvate flavodoxin oxidoreductase | CoA + Flavodoxin semi oxidized + pyruvate -> acetyl-CoA(4-) + CO(2) + Flavodoxin reduced + H(+) | cytosol | 1.2.7.-, 1.2.7.1 | nifJ | -

Genes: MCA_RS07805, acs, MCA_RS03830, MCA_RS01470, MCA_RS03850, MCA_RS03865, MCA_RS12160, oadA, MCA_RS12170, aceE, aceF, lpdA, nifJ